Bile acid biosynthesis in Homo sapiens (part 1 of 2)
Subsystem of blankName (QuantitativeBiology/ai-hackathon-humangem), a genome-scale metabolic model of Homo sapiens. It holds 256 reactions and 94 genes.

1. cholesterol,NADPH-hemoprotein reductase:oxygen oxidoreductase (7alpha-hydroxylating), EC 1.14.13.17
   cholesterol + H+ + NADPH + O2 → 7alpha-hydroxycholesterol + H2O + NADP+  (endoplasmic reticulum)
   Genes: CYP7A1
   Evidence: PMID 1591235, 2106520, 7288293
   Rhea 21812; KEGG R01463; MetaNetX MNXR107010, MNXR124730

2. 7alpha-Hydroxycholesterol:NAD+ 3-oxidoreductase, EC 1.1.1.181
   7alpha-hydroxycholesterol + NAD+ → 7alpha-hydroxycholest-4-en-3-one + H+ + NADH  (endoplasmic reticulum)
   Genes: HSD3B7
   Rhea 11897, 11896; KEGG R04263

3. 7alpha-hydroxycholest-4-en-3-one,[reduced NADPH---hemoprotein reductase]:oxygen oxidoreductase (12alpha-hydroxylating), EC 1.14.13.95
   7alpha-hydroxycholest-4-en-3-one + H+ + NADPH + O2 → 7alpha,12alpha-dihydroxycholest-4-en-3-one + H2O + NADP+  (endoplasmic reticulum)
   Genes: CYP8B1
   Evidence: PMID 1591235, 6806291
   Rhea 46753, 46752; KEGG R04826; MetaNetX MNXR102297, MNXR109144

4. MAR01590, EC 1.14.13.95
   7alpha-hydroxycholest-4-en-3-one + H+ + NADH + O2 → 7alpha,12alpha-dihydroxycholest-4-en-3-one + H2O + NAD+  (endoplasmic reticulum)
   Genes: CYP8B1

5. Cholest-5-Ene-3Beta, 7Alpha-Diol:NAD+ 3-Oxidoreductase Bile Acid Biosynthesis, EC 1.1.1.181
   25-hydroxycholesterol + NADP+ ⇌ 7alpha-hydroxycholest-4-en-3-one + H+ + NADPH  (endoplasmic reticulum)
   Genes: HSD3B7
   Evidence: PMID 12679481
   MetaNetX MNXR105366

6. Cholest-5-ene-3beta,7alpha-diol:NAD+ 3-oxidoreductase, EC 1.1.1.181
   7alpha-hydroxycholesterol + NADP+ → 7alpha-hydroxycholest-4-en-3-one + H+ + NADPH  (endoplasmic reticulum)
   Genes: HSD3B7
   Evidence: PMID 12679481
   Rhea 11896; KEGG R04264; MetaNetX MNXR105366, MNXR108768

7. 7alpha-Hydroxy-5beta-cholestan-3-one:NADP+ delta4-oxidoreductase, EC 1.3.1.3, 1.3.99.6
   7alpha,12alpha-dihydroxycholest-4-en-3-one + H+ + NADPH → 7alpha,12alpha-dihydroxy-5beta-cholestan-3-one + NADP+  (cytosol)
   Genes: AKR1D1
   Evidence: PMID 7508385
   Rhea 46633, 46632; KEGG R04817; MetaNetX MNXR109138, MNXR124224

8. 3alpha,7alpha,12alpha-Trihydroxy-5beta-cholestane:NAD+ oxidoreductase (B-specific), EC 1.1.1.50
   7alpha,12alpha-dihydroxy-5beta-cholestan-3-one + H+ + NADH → 5beta-cholestan-3alpha,7alpha,12alpha-triol + NAD+  (cytosol)
   Genes: AKR1C4
   Evidence: PMID 1591235, 3459552
   KEGG R04824; MetaNetX MNXR109142, MNXR95669

9. MAR01604, EC 1.14.13.15
   5beta-cholestan-3alpha,7alpha,12alpha-triol + H+ + NADPH + O2 → 5beta-cholestane-3alpha,7alpha,12alpha,26-tetrol + H2O + NADP+  (cytosol)
   Genes: CYP27A1
   Evidence: PMID 1591235, 271969, 4026854, 7077149
   Rhea 14373; KEGG R04807; MetaNetX MNXR109131

10. MAR01608, EC 1.14.13.15
   5beta-cholestane-3alpha,7alpha,12alpha,26-tetrol + NAD+ → 3alpha,7alpha,12alpha-trihydroxy-5beta-cholestan-26-al + H+ + NADH  (cytosol)
   Genes: CYP27A1
   Evidence: PMID 1591235, 6338006
   Rhea 40231; KEGG R03507; MetaNetX MNXR108216

11. 3alpha,7alpha,12alpha-Trihydroxy-5beta-cholestan-26-al:NAD+ 26-oxidoreductase, EC 1.14.13.15
   3alpha,7alpha,12alpha-trihydroxy-5beta-cholestan-26-al + H2O + NAD+ → 3alpha,7alpha,12alpha-trihydroxy-5beta-cholestanate + 2 H+ + NADH  (cytosol)
   Genes: CYP27A1
   Evidence: PMID 1591235, 5723340, 5914340
   KEGG R03506; MetaNetX MNXR108215

12. 3alpha,7alpha,12alpha-trihydroxy-5beta-cholestanoate:CoA ligase (AMP-forming), EC 6.2.1.7
   3alpha,7alpha,12alpha-trihydroxy-5beta-cholestanate + ATP + CoA → 25(R)THCA-CoA + AMP + PPi  (cytosol)
   Genes: SLC27A5 or SLC27A2
   Evidence: PMID 10479480, 10749848, 11980911
   KEGG R08733; MetaNetX MNXR112239

13. MAR03210
   H2O + NADP+ + 3alpha,7alpha,12alpha-trihydroxy-5beta-cholestan-27-al ⇌ 3alpha,7alpha,12alpha-trihydroxy-5beta-cholestanate + 2 H+ + NADPH  (cytosol)
   Evidence: PMID 9210654, 9660774
   MetaNetX MNXR103704

14. Aldehyde Dehydrogenase (NAD+), EC 1.2.1.3
   3alpha,7alpha,12alpha-trihydroxy-5beta-cholestanate + 2 H+ + NADH ⇌ H2O + NAD+ + 3alpha,7alpha,12alpha-trihydroxy-5beta-cholestan-27-al  (cytosol)
   Genes: ALDH3A1 or ALDH9A1
   Evidence: PMID 1591235

15. MAR03774
   5beta-cholestane-3alpha,7alpha,12alpha,27,27-pentaol ⇌ H2O + 3alpha,7alpha,12alpha-trihydroxy-5beta-cholestan-27-al  (cytosol)
   Evidence: PMID 9210654, 9660774
   MetaNetX MNXR103852

16. MAR01803, EC 1.14.13.15
   3alpha,7alpha,12alpha-trihydroxy-5beta-cholestan-26-al + H+ + NADH ⇌ 5beta-cholestane-3alpha,7alpha,12alpha,27-tetraol + NAD+  (cytosol)
   Genes: CYP27A1
   Evidence: PMID 9660774
   Rhea 40231; KEGG R03507; MetaNetX MNXR103703

17. MAR01804, EC 1.14.13.-
   5beta-cholestane-3alpha,7alpha,12alpha,27-tetraol + H+ + NADPH + O2 → 5beta-cholestane-3alpha,7alpha,12alpha,27,27-pentaol + H2O + NADP+  (cytosol)
   Genes: CYP2E1 or CYP27A1
   Evidence: PMID 9210654, 9660774
   MetaNetX MNXR103851

18. MAR03766
   5beta-cholestane-3alpha,7alpha,12alpha,26-tetrol + H+ + NADPH + O2 → 5beta-cholestane-3alpha,7alpha,12alpha,27,27-pentaol + H2O + NADP+  (cytosol)
   Evidence: PMID 9210654, 9660774
   MetaNetX MNXR103851

19. Quinine 3-Monooxygenase, EC 1.14.13.67
   5beta-cholestan-3alpha,7alpha,12alpha-triol + H+ + NADPH + O2 → H2O + NADP+ + 5beta-cholestane-3alpha,7alpha,12alpha,25-tetrol  (cytosol)
   Evidence: PMID 10706592, 11454857, 9931427
   MetaNetX MNXR103541

20. Quinine 3-Monooxygenase, EC 1.14.13.67
   H+ + NADPH + O2 + 5beta-cholestane-3alpha,7alpha,12alpha,25-tetrol → H2O + NADP+ + 5beta-cholestane-3alpha,7alpha,12alpha,23,25-pentol  (cytosol)
   Evidence: PMID 10706592, 11454857, 9931427
   MetaNetX MNXR103544

21. Quinine 3-Monooxygenase, EC 1.14.13.67
   H+ + NADPH + O2 + 5beta-cholestane-3alpha,7alpha,12alpha,25-tetrol → H2O + NADP+ + 5beta-cholestane-3alpha,7alpha,12alpha,24r,25-pentol  (cytosol)
   Evidence: PMID 10706592, 11454857, 9931427
   MetaNetX MNXR103546

22. Quinine 3-Monooxygenase, EC 1.14.13.67
   H+ + NADPH + O2 + 5beta-cholestane-3alpha,7alpha,12alpha,25-tetrol → H2O + NADP+ + 5beta-cholestane-3alpha,7alpha,12alpha,25,27-pentol  (cytosol)
   Evidence: PMID 10706592, 11454857, 9931427
   MetaNetX MNXR103547

23. 3alpha,7alpha,12alpha-Trihydroxy-5beta-cholestane:NADP+ oxidoreductase (B-specific), EC 1.1.1.50, 1.1.1.213
   7alpha,12alpha-dihydroxy-5beta-cholestan-3-one + H+ + NADPH → 5beta-cholestan-3alpha,7alpha,12alpha-triol + NADP+  (cytosol)
   Genes: AKR1C2 or AKR1C1 or AKR1C3 or AKR1C4
   Evidence: PMID 1591235, 3459552
   KEGG R04825; MetaNetX MNXR105379, MNXR109143

24. MAR01605, EC 1.14.13.15
   5beta-cholestan-3alpha,7alpha,12alpha-triol + H+ + NADPH + O2 → 5beta-cholestane-3alpha,7alpha,12alpha,26-tetrol + H2O + NADP+  (mitochondria)
   Genes: CYP27A1
   Evidence: PMID 1708392, 2019602, 9660774
   Rhea 14373; KEGG R04807; MetaNetX MNXR102264, MNXR109131

25. MAR01609, EC 1.14.13.15
   5beta-cholestane-3alpha,7alpha,12alpha,26-tetrol + NAD+ → 3alpha,7alpha,12alpha-trihydroxy-5beta-cholestan-26-al + H+ + NADH  (mitochondria)
   Genes: CYP27A1
   Rhea 40231; KEGG R03507; MetaNetX MNXR102265

26. MAR01613, EC 1.14.13.15
   3alpha,7alpha,12alpha-trihydroxy-5beta-cholestan-26-al + NADH + O2 → 3alpha,7alpha,12alpha-trihydroxy-5beta-cholestanate + H2O + NAD+  (mitochondria)
   Genes: CYP27A1

27. MAR03214
   3alpha,7alpha,12alpha-trihydroxy-5beta-cholestan-27-al + H2O + NADP+ ⇌ 3alpha,7alpha,12alpha-trihydroxy-5beta-cholestanate + 2 H+ + NADPH  (mitochondria)
   Genes: CYP27A1
   Evidence: PMID 9210654, 9660774

28. Aldehyde Dehydrogenase (NAD+), EC 1.2.1.3
   3alpha,7alpha,12alpha-trihydroxy-5beta-cholestanate + 2 H+ + NADH → 3alpha,7alpha,12alpha-trihydroxy-5beta-cholestan-27-al + H2O + NAD+  (mitochondria)
   Genes: ALDH2 or ALDH1B1 or ALDH7A1
   Evidence: PMID 1591235

29. MAR01806, EC 1.14.13.15
   3alpha,7alpha,12alpha-trihydroxy-5beta-cholestan-27-al + H+ + NADH ⇌ 5beta-cholestane-3alpha,7alpha,12alpha,27-tetraol + NAD+  (mitochondria)
   Genes: CYP27A1
   Evidence: PMID 9660774
   Rhea 40231; KEGG R03507

30. MAR01802, EC 1.14.13.-
   5beta-cholestan-3alpha,7alpha,12alpha-triol + H+ + NADPH + O2 ⇌ 5beta-cholestane-3alpha,7alpha,12alpha,27-tetraol + H2O + NADP+  (mitochondria)
   Genes: CYP2E1 or CYP27A1
   Evidence: PMID 9660774, 9660774, 9210654
   Rhea 14373; KEGG R04807

31. MAR01805, EC 1.14.13.-
   5beta-cholestane-3alpha,7alpha,12alpha,27-tetraol + H+ + NADPH + O2 → 5beta-cholestane-3alpha,7alpha,12alpha,27,27-pentaol + H2O + NADP+  (mitochondria)
   Genes: CYP2E1 or CYP27A1
   Evidence: PMID 9210654, 9660774
   MetaNetX MNXR103851

32. MAR01807, EC 1.14.13.15
   3alpha,7alpha,12alpha-trihydroxy-5beta-cholestan-27-al + H2O ⇌ 5beta-cholestane-3alpha,7alpha,12alpha,27,27-pentaol  (mitochondria)
   Genes: CYP27A1
   Evidence: PMID 9210654, 9660774
   MetaNetX MNXR103852

33. MAR03209, EC 1.14.13.67
   5beta-cholestane-3alpha,7alpha,12alpha,26-tetrol + NAD+ ⇌ 3alpha,7alpha,12alpha-trihydroxy-5beta-cholestan-27-al + H+ + NADH  (mitochondria)
   Genes: CYP27A1
   Evidence: PMID 9660774

34. MAR01614, EC 1.14.13.15
   3alpha,7alpha,12alpha-trihydroxy-5beta-cholestan-26-al + NADPH + O2 → 3alpha,7alpha,12alpha-trihydroxy-5beta-cholestanate + H2O + NADP+  (mitochondria)
   Genes: CYP27A1
   Evidence: PMID 1708392, 9660774
   Rhea 34627; KEGG R08761; MetaNetX MNXR102266, MNXR124731

35. MAR01610, EC 1.14.13.15
   5beta-cholestane-3alpha,7alpha,12alpha,26-tetrol + NADP+ → 3alpha,7alpha,12alpha-trihydroxy-5beta-cholestan-26-al + H+ + NADPH  (mitochondria)
   Genes: CYP27A1
   Evidence: PMID 1708392, 9660774
   MetaNetX MNXR124729, MNXR97377

36. MAR03768
   5beta-cholestane-3alpha,7alpha,12alpha,26-tetrol + H+ + NADPH + O2 → 5beta-cholestane-3alpha,7alpha,12alpha,27,27-pentaol + H2O + NADP+  (mitochondria)
   Genes: CYP27A1
   Evidence: PMID 9210654, 9660774
   MetaNetX MNXR103851

37. 3alpha,7alpha,12alpha-trihydroxy-5beta-cholestanoate:CoA ligase (AMP-forming), EC 6.2.1.7
   3alpha,7alpha,12alpha-trihydroxy-5beta-cholestanate + ATP + CoA → 25(R)THCA-CoA + AMP + PPi  (endoplasmic reticulum)
   Genes: SLC27A5 or SLC27A2
   Evidence: PMID 10198260, 3183523, 8301225
   KEGG R08733; MetaNetX MNXR105207, MNXR108978

38. Alpha-Methylacyl Coenzyme A Racemase, EC 5.1.99.4
   25(R)THCA-CoA → 25(S)THCA-CoA  (endoplasmic reticulum)
   Genes: AMACR
   MetaNetX MNXR95799

39. 3alpha,7alpha,12alpha-trihydroxy-5beta-cholestanoate:CoA ligase (AMP-forming), EC 6.2.1.7
   3alpha,7alpha,12alpha-trihydroxy-5beta-cholestanate + ATP + CoA → 25(R)THCA-CoA + AMP + PPi  (peroxisome)
   Genes: SLC27A5 or SLC27A2
   KEGG R08733; MetaNetX MNXR105207

40. 3alpha,7alpha,12alpha-trihydroxy-5beta-cholestan-26-oyl-CoA 25-epimerase, EC 5.1.99.4
   25(R)THCA-CoA → 25(S)THCA-CoA  (peroxisome)
   Genes: AMACR
   Evidence: PMID 11864182, 11060344, 10709654, 11060344, 11060344
   Rhea 40456, 40455; KEGG R08734; MetaNetX MNXR112240

41. MAR01638, EC 1.3.3.6, 1.17.99.-
   25(S)THCA-CoA + FADH2 + O2 → 3alpha,7alpha,12alpha-trihydroxy-5beta-cholest-24-enoyl-CoA + FAD + 2 H2O  (peroxisome)
   Genes: ACOX3 or ACOX1
   Evidence: PMID 11356170, 8943006
   MetaNetX MNXR105369, MNXR124225

42. (24R,25R)-3alpha,7alpha,12alpha,24-tetrahydroxy-5beta-cholestanoyl-CoA hydro-lyase [(24E)-3alpha,7alpha,12alpha-trihydroxy-5beta-cholest-24-enoyl-CoA-forming], EC 4.2.1.107
   3alpha,7alpha,12alpha-trihydroxy-5beta-cholest-24-enoyl-CoA + H2O → (24R,25R)3alpha,7alpha,12alpha,24-tetrahydroxy-5beta-cholestanoyl-CoA  (peroxisome)
   Genes: ACAA1 and EHHADH and HSD17B4
   Evidence: PMID 8902629, 10709654
   Rhea 18933; KEGG R04813; MetaNetX MNXR105377, MNXR109137

43. (24R,25R)-3alpha,7alpha,12alpha,24-tetrahydroxy-5beta-cholestanoyl-CoA:NAD+ oxidoreductase, EC 1.1.1.35, 1.1.1.211
   (24R,25R)3alpha,7alpha,12alpha,24-tetrahydroxy-5beta-cholestanoyl-CoA + NAD+ → 3alpha,7alpha,12alpha-trihydroxy-5beta-24-oxocholestanoyl-CoA + H+ + NADH  (peroxisome)
   Genes: ACAA1 and EHHADH and HSD17B4
   Evidence: PMID 11330072, 10709654
   KEGG R04812; MetaNetX MNXR105376, MNXR109136

44. 3alpha,7alpha,12alpha-trihydroxy-5beta-cholanoyl-CoA:propanoyl-CoA C-acyltransferase, EC 2.3.1.176, 2.3.1.16
   3alpha,7alpha,12alpha-trihydroxy-5beta-24-oxocholestanoyl-CoA + CoA → choloyl-CoA + propanoyl-CoA  (peroxisome)
   Genes: ACAA1 or SCP2 or MYO5B
   Evidence: PMID 1121274, 11356164, 6378901
   Rhea 16865; KEGG R03719; MetaNetX MNXR104297, MNXR108369

45. choloyl-CoA hydrolase, EC 3.1.2.27
   choloyl-CoA + H2O → cholate + CoA + H+  (peroxisome)
   Genes: ACOT8
   Evidence: PMID 11454857, 10944470, 10817395, 11673457
   Rhea 14542, 14541; KEGG R07296; MetaNetX MNXR103558, MNXR110971

46. Choloyl-CoA:glycine N-choloyltransferase, EC 2.3.1.65
   choloyl-CoA + taurine → CoA + taurocholate  (peroxisome)
   Genes: BAAT
   Evidence: PMID 10884298, 12239217, 12543708, 15026425, 3741411, 6884990
   KEGG R03720; MetaNetX MNXR108370, MNXR96203

47. Bile Acid Coenzyme A: Amino Acid N-Acyltransferase, EC 2.3.1.65
   choloyl-CoA + glycine → CoA + glycocholate  (peroxisome)
   Genes: BAAT
   MetaNetX MNXR96202

48. MAR01659
   ATP [cytosol] + choloyl-CoA [cytosol] + H2O [cytosol] → ADP [cytosol] + choloyl-CoA [peroxisome] + H+ [cytosol] + Pi [cytosol]
   Genes: IDH3G or PDZD4 or ABCD1 or SLC6A8 or PNCK or SRPK3 or BCAP31
   Evidence: PMID 18619829, 6469982
   MetaNetX MNXR106313

49. choloyl-CoA hydrolase, EC 3.1.2.27
   choloyl-CoA + H2O → cholate + CoA + H+  (cytosol)
   Genes: ACOT8
   Evidence: PMID 10884298
   Rhea 14542, 14541; KEGG R07296; MetaNetX MNXR103558, MNXR110971

50. MAR01830, EC 1.14.13.17
   cholate + H2O + NADP+ → 3alpha,12alpha-dihydroxy-5beta-cholanate + H+ + NADPH + O2  (cytosol)
   Genes: CYP7A1
   Evidence: PMID 12393855, 11344576
   MetaNetX MNXR103610

51. MAR01832, EC 6.2.1.7
   3alpha,12alpha-dihydroxy-5beta-cholanate + ATP + CoA → AMP + deoxycholoyl-CoA + PPi  (cytosol)
   Genes: SLC27A5 or SLC27A2
   Evidence: PMID 6639941
   MetaNetX MNXR103707

52. MAR01835, EC 2.3.1.65
   CoA + H+ + taurodeoxycholate ⇌ deoxycholoyl-CoA + taurine  (cytosol)
   Genes: BAAT
   Evidence: PMID 11980911, 11980911, 10884298
   MetaNetX MNXR103561

53. MAR10069
   deoxycholoyl-CoA + glycine → CoA + glycodeoxycholate  (cytosol)

54. Glycodeoxycholate amidohydrolase, EC 3.5.1.24
   3alpha,12alpha-dihydroxy-5beta-cholanate + glycine + H+ ⇌ glycodeoxycholate + H2O  (cytosol)
   KEGG R04486; MetaNetX MNXR108918

55. Glycodeoxycholic acid sulfotransferase, EC 2.8.2.14
   glycodeoxycholate + PAPS → H+ + PAP + Glycodeoxycholic acid 3-sulfate  (cytosol)
   Genes: SULT2A1
   Evidence: PMID 16949895, 19131563, 25210150

56. 3'-Phosphoadenylylsulfate:taurolithocholate sulfotransferase, EC 2.8.2.14
   PAPS + taurolithocholate ⇌ H+ + PAP + sulfotaurolithocholate  (cytosol)
   Genes: SULT2A1
   Rhea 14013; KEGG R03987; MetaNetX MNXR108572

57. Choloyl-CoA:glycine N-choloyltransferase, EC 2.3.1.65
   choloyl-CoA + taurine → CoA + taurocholate  (cytosol)
   Genes: BAAT
   Evidence: PMID 10884298, 12239217, 12543708, 15026425, 3741411, 6884990
   KEGG R03720; MetaNetX MNXR108370, MNXR96203

58. Taurocholic acid sulfotransferase, EC 2.8.2.14
   PAPS + taurocholate → H+ + PAP + Taurocholic acid 3-sulfate  (cytosol)
   Genes: SULT2A1
   Evidence: PMID 16949895, 19131563, 25210150

59. 3alpha,7alpha-dihydroxy-5beta-cholanoyl-CoA:taurine N-choloyltransferase, EC 2.3.1.65
   chenodeoxycholoyl-CoA + taurine → CoA + taurochenodeoxycholate  (cytosol)
   Genes: BAAT
   Evidence: PMID 12810727, 6884990
   Rhea 49784; KEGG R08745

60. Taurochenodeoxycholic acid 6alpha-hydroxylase, EC 1.14.13.97
   NADPH + O2 + taurochenodeoxycholate → H2O + NADP+ + Taurohyocholic acid; N-(3alpha,6alpha,7alpha-Trihydroxy-5beta-cholan-24-oyl)taurine  (cytosol)
   Genes: CYP3A4
   Evidence: PMID 10216279, 17263554

61. Taurochenodeoxycholic acid sulfotransferase, EC 2.8.2.14
   PAPS + taurochenodeoxycholate → H+ + PAP + Taurochenodeoxycholic acid 3-sulfate  (cytosol)
   Genes: SULT2A1
   Evidence: PMID 16949895, 19131563, 25210150

62. MAR01841, EC 6.2.1.-, 2.3.1.65
   ATP + lithocholate + taurine → AMP + H+ + PPi + taurolithocholate  (cytosol)
   Genes: BAAT
   Evidence: PMID 11980911, 11980911

63. hypotaurine:NAD+ oxidoreductase, EC 1.8.1.3
   H+ + NADH + taurine → H2O + hypotaurine + NAD+  (cytosol)
   Evidence: PMID 13979247, 16680556, 7295801
   Rhea 17388, 17385; KEGG R01681; MetaNetX MNXR105333, MNXR107116 Closed in the default model.

64. MAR08759
   2 hypotaurine + O2 → 2 taurine  (cytosol)
   MetaNetX MNXR100764 Closed in the default model.

65. Formation of Tauroursodeoxycholate
   taurine + Ursodeoxycholyl Coenzyme A → CoA + tauroursodeoxycholate  (cytosol)
   Genes: BAAT
   Evidence: PMID 11344576, 6631218

66. Transport of Bile Acid, Tauroursodeoxycholate, Active Transport
   ATP [cytosol] + H2O [cytosol] + tauroursodeoxycholate [cytosol] → ADP [cytosol] + H+ [cytosol] + Pi [cytosol] + tauroursodeoxycholate [extracellular]
   Genes: ABCB11 or ABCC3 or ABCC11
   Evidence: PMID 19498215
   Rhea 50073, 50072

67. Tauroursodeoxycholic acid sulfotransferase, EC 2.8.2.14
   PAPS + tauroursodeoxycholate → H+ + PAP + Tauroursodeoxycholic acid 3-sulfate  (cytosol)
   Genes: SULT2A1
   Evidence: PMID 16949895, 19131563, 25210150

68. MAR10093
   taurine + alpha-muricholoyl-CoA → CoA + H+ + tauro-alpha-muricholic acid  (cytosol)
   Evidence: PMID 12810727, 6884990

69. MAR10096
   taurine + beta-muricholoyl-CoA → CoA + H+ + tauro-beta-muricholic acid  (cytosol)
   Evidence: PMID 12810727, 6884990

70. MAR10099
   taurine + omega-muricholoyl-CoA → CoA + H+ + tauro-omega-muricholic acid  (cytosol)
   Evidence: PMID 12810727, 6884990

71. MAR10107
   taurine + hyocholoyl-CoA → CoA + H+ + taurohyocholic acid  (cytosol)
   Evidence: PMID 12810727, 6884990

72. MAR10113
   taurine + dehydrocholoyl-CoA → CoA + H+ + taurodehydrocholic acid  (cytosol)
   Evidence: PMID 12810727, 6884990

73. MAR10123
   taurine + hyodeoxycholoyl-CoA → CoA + H+ + tauro-hyodeoxycholic acid  (cytosol)

74. MAR10130
   taurine + ursodeoxycholoyl-CoA → CoA + tauroursodeoxycholate  (cytosol)

75. 3-dehydro-deoxycholic acid formation, EC 1.14.13.97
   3alpha,12alpha-dihydroxy-5beta-cholanate + H+ + NADPH + O2 → 2 H2O + NADP+ + 3-dehydro-Deoxycholate  (cytosol)
   Genes: CYP3A4
   Evidence: PMID 15708356, 17263554

76. UDP-Glucuronosyltransferase (UGT) cytosolic (deoxycholic acid), EC 2.4.1.17
   3alpha,12alpha-dihydroxy-5beta-cholanate + UDP-glucuronate → UDP + Deoxycholic acid-24glucuronide, CDA-24G  (cytosol)
   Genes: UGT2B7 or UGT2A1
   Evidence: PMID 23756265, 21995321

77. UDP-Glucuronosyltransferase (UGT) cytosolic (deoxycholic acid), EC 2.4.1.17
   3alpha,12alpha-dihydroxy-5beta-cholanate + UDP-glucuronate → UDP + Deoxycholic acid-3glucuronide, CDA-3G  (cytosol)
   Genes: UGT2B7 or UGT2A1
   Evidence: PMID 23756265, 21995321

78. Deoxycholic acid sulfotransferase, EC 2.8.2.14
   3alpha,12alpha-dihydroxy-5beta-cholanate + PAPS → H+ + PAP + Deoxycholic acid 3-sulfate  (cytosol)
   Genes: SULT2A1
   Evidence: PMID 16949895, 19131563, 25210150

79. 3-dehydrocholic acid formation, EC 1.14.13.97
   cholate + H+ + NADPH + O2 → 2 H2O + NADP+ + 3-Dehydrocholic acid; 3oxo-7alpha,12alpha-Dihydroxy-5beta-cholan-24-oic acid  (cytosol)
   Genes: CYP3A4
   Evidence: PMID 15708356, 17263554

80. UDP-Glucuronosyltransferase (UGT) cytosolic (cholic acid), EC 2.4.1.17
   cholate + UDP-glucuronate → UDP + Cholic acid-24glucuronide, CA-24G  (cytosol)
   Genes: UGT2A1
   Evidence: PMID 10529008, 8244999, 21995321, 23756265

81. Cholic acid sulfotransferase, EC 2.8.2.14
   cholate + PAPS → H+ + PAP + Cholic acid 3-sulfate  (cytosol)
   Genes: SULT2A1
   Evidence: PMID 16949895, 19131563, 25210150

82. Choloyl-CoA:glycine N-choloyltransferase, EC 2.3.1.65
   choloyl-CoA + glycine → CoA + glycocholate  (cytosol)
   Genes: BAAT
   Evidence: PMID 10884298, 12239217, 12543708, 15026425, 3741411, 6884990
   Rhea 14001; KEGG R03718; MetaNetX MNXR108368, MNXR96202

83. Glycocholic acid sulfotransferase, EC 2.8.2.14
   glycocholate + PAPS → H+ + PAP + Glycocholic acid 3-sulfate  (cytosol)
   Genes: SULT2A1
   Evidence: PMID 16949895, 19131563, 25210150

84. MAR01682, EC 1.14.13.15
   5beta-cholestane-3alpha,7alpha-diol + H+ + NADPH + O2 → 5beta-cholestane-3alpha,7alpha,26-triol + H2O + NADP+  (mitochondria)
   Genes: CYP27A1
   Evidence: PMID 1708392, 2019602, 9660774
   MetaNetX MNXR124746

85. MAR01685, EC 1.14.13.15
   5beta-cholestane-3alpha,7alpha,26-triol + NADP+ → 3alpha,7alpha-dihydroxy-5beta-cholestan-26-al + H+ + NADPH  (mitochondria)
   Genes: CYP27A1
   Evidence: PMID 1708392, 9660774
   MetaNetX MNXR124750

86. MAR01693, EC 1.14.13.15
   3alpha,7alpha-dihydroxy-5beta-cholestan-26-al + NADPH + O2 → 3alpha,7alpha-dihydroxy-5beta-cholestanate + H2O + NADP+  (mitochondria)
   Genes: CYP27A1
   Evidence: PMID 1708392, 9660774
   KEGG R08760; MetaNetX MNXR105423, MNXR124749

87. MAR02891, EC 1.14.13.67
   3alpha,7alpha-dihydroxy-5beta-cholestan-26-al + H2O + NADP+ ⇌ 3alpha,7alpha-dihydroxy-5beta-cholestanate + 2 H+ + NADPH  (mitochondria)
   Genes: CYP27A1
   Evidence: PMID 9660774
   MetaNetX MNXR103542

88. MAR02885, EC 1.5.3.11
   5beta-cholestane-3alpha,7alpha,26-triol + NAD+ ⇌ 3alpha,7alpha-dihydroxy-5beta-cholestan-26-al + H+ + NADH  (mitochondria)
   Genes: CYP27A1
   Evidence: PMID 9660774

89. 5-Beta-Cytochrome P450, Family 27, Subfamily A, Polypeptide 1, EC 1.14.13.15
   5beta-cholestane-3alpha,7alpha,26-triol + H+ + NADPH + O2 → 3alpha,7alpha-dihydroxy-5beta-cholestan-26-al + 2 H2O + NADP+  (mitochondria)
   Genes: CYP27A1
   MetaNetX MNXR102269

90. MAR01687, EC 1.14.15.15
   5beta-cholestane-3alpha,7alpha-diol + H+ + NADPH + O2 → 5beta-cholestane-3alpha,7alpha,27-triol + H2O + NADP+  (mitochondria)
   Genes: CYP27A1
   Evidence: PMID 11454857

91. MAR01689, EC 1.14.15.15
   5beta-cholestane-3alpha,7alpha,27-triol + NAD+ → 3alpha,7alpha-dihydroxy-5beta-cholestan-27-al + H+ + NADH  (mitochondria)
   Genes: CYP27A1
   Evidence: PMID 9660774

92. MAR01691, EC 1.14.13.15
   3alpha,7alpha-dihydroxy-5beta-cholestan-27-al + H2O + NADP+ → 3alpha,7alpha-dihydroxy-5beta-cholestanate + 2 H+ + NADPH  (mitochondria)
   Genes: CYP27A1
   Evidence: PMID 9660774
   MetaNetX MNXR103542

93. 3alpha,7alpha-dihydroxy-5beta-cholestanate:CoA ligase (AMP-forming), EC 6.2.1.28, 6.2.1.7
   3alpha,7alpha-dihydroxy-5beta-cholestanate + ATP + CoA → 25(R)DHCA-CoA + AMP + PPi  (endoplasmic reticulum)
   Genes: SLC27A5 or SLC27A2
   Evidence: PMID 10198260, 12543708, 3183523
   KEGG R08738; MetaNetX MNXR105206, MNXR108935

94. Alpha-Methylacyl Coenzyme A Racemase (Reductase), EC 5.1.99.4
   25(R)DHCA-CoA + 0.5 O2 → H2O + 3alpha,7alpha-dihydroxy-5beta-cholest-24-enoyl-CoA  (endoplasmic reticulum)
   Genes: AMACR
   MetaNetX MNXR95798

95. 3alpha,7alpha-dihydroxy-5beta-cholestanate:CoA ligase (AMP-forming), EC 6.2.1.28, 6.2.1.7
   3alpha,7alpha-dihydroxy-5beta-cholestanate + ATP + CoA → 25(R)DHCA-CoA + AMP + PPi  (peroxisome)
   Genes: SLC27A5 or SLC27A2
   Evidence: PMID 10198260, 12543708, 3183523
   KEGG R08738; MetaNetX MNXR105206, MNXR108935

96. 3alpha,7alpha-dihydroxy-5beta-cholestanoyl-CoA 25-epimerase, EC 5.1.99.4
   25(R)DHCA-CoA ⇌ 25(S)DHCA-CoA  (peroxisome)
   Genes: AMACR
   Evidence: PMID 7649182, 11060344, 10655068
   KEGG R08739; MetaNetX MNXR124748

97. MAR01704, EC 1.17.99.3
   25(S)DHCA-CoA + FAD → 3alpha,7alpha-dihydroxy-5beta-cholest-24-enoyl-CoA + FADH2  (peroxisome)
   Genes: ACOX2
   Evidence: PMID 8943006, 8387517
   MetaNetX MNXR124227

98. (24R,25R)-3alpha,7alpha,24-trihydroxy-5beta-cholestanoyl-CoA hydro-lyase [(24E)-3alpha,7alpha-Dihydroxy-5beta-cholest-24-enoyl-CoA-forming], EC 4.2.1.107
   3alpha,7alpha-dihydroxy-5beta-cholest-24-enoyl-CoA + H2O → (24R,25R)3alpha,7alpha,24-trihydroxy-5beta-cholestanoyl-CoA  (peroxisome)
   Genes: EHHADH or HSD17B4
   Evidence: PMID 8902629, 19357427
   Rhea 47409, 47408; KEGG R04809; MetaNetX MNXR123029

99. (24R,25R)-3alpha,7alpha,24-trihydroxy-5beta-cholestanoyl-CoA:NAD+ oxidoreductase, EC 4.2.1.107
   (24R,25R)3alpha,7alpha,24-trihydroxy-5beta-cholestanoyl-CoA + NAD+ → 3alpha,7alpha-dihydroxy-24-oxo-5beta-cholestanoyl coa + H+ + NADH  (peroxisome)
   Genes: ACAA1 and EHHADH and HSD17B4
   Evidence: PMID 8902629
   KEGG R04810; MetaNetX MNXR124228

100. Propanoyl-CoA:acetyl-CoA C-acyltransferase, EC 2.3.1.176, 2.3.1.154
   3alpha,7alpha-dihydroxy-24-oxo-5beta-cholestanoyl coa + CoA → chenodeoxycholoyl-CoA + propanoyl-CoA  (peroxisome)
   Genes: ACAA1 or SCP2 or MYO5B
   Evidence: PMID 1703300, 10706581
   KEGG R04811; MetaNetX MNXR109135

101. chenodeoxycholoyl-CoA hydrolase, EC 3.1.2.2
   chenodeoxycholoyl-CoA + H2O → chenodiol + CoA + H+  (peroxisome)
   Genes: ACOT7 or ACOT2 or BAAT or ACOT4 or ACOT1 or ACOT6
   Evidence: PMID 11673457, 11454857, 10944470, 10817395
   Rhea 31511; KEGG R03974; MetaNetX MNXR103559

102. 3alpha,7alpha-dihydroxy-5beta-cholanoyl-CoA:taurine N-choloyltransferase, EC 2.3.1.65
   chenodeoxycholoyl-CoA + taurine → CoA + taurochenodeoxycholate  (peroxisome)
   Genes: BAAT
   Evidence: PMID 12810727, 6884990
   Rhea 49784; KEGG R08745; MetaNetX MNXR96207

103. Bile Acid Coenzyme A: Amino Acid N-Acyltransferase, EC 2.3.1.65
   chenodeoxycholoyl-CoA + glycine → CoA + glycochenodeoxycholate  (peroxisome)
   Genes: BAAT
   MetaNetX MNXR96205

104. Hydroxysteroid (17-Beta) Dehydrogenase 4
   (24R,25R)3alpha,7alpha,24-trihydroxy-5beta-cholestanoyl-CoA + 2 H+ + 2 NADPH + O2 → 3alpha,7alpha-dihydroxy-5beta-cholest-24-enoyl-CoA + 3 H2O + 2 NADP+  (peroxisome)
   Genes: HSD17B4
   MetaNetX MNXR100718

105. Peroxisomal Thiolase 2, EC 2.7.7.4
   7 3alpha,7alpha-dihydroxy-5beta-cholest-24-enoyl-CoA + 3 CO2 + 8 CoA + 2 H2O → 8 propanoyl-CoA + 7 Chenodeoxyglycocholoyl Coenzyme A  (peroxisome)
   Genes: SCP2
   Evidence: PMID 1703300
   MetaNetX MNXR104295

106. Bile Acid Coenzyme A: Amino Acid N-Acyltransferase, EC 2.3.1.65
   glycine + Chenodeoxyglycocholoyl Coenzyme A → CoA + glycochenodeoxycholate  (peroxisome)
   Genes: BAAT
   MetaNetX MNXR96204

107. Alpha-Methylacyl Coenzyme A Racemase (Reductase), EC 5.1.99.4
   25(R)DHCA-CoA + 0.5 O2 → 3alpha,7alpha-dihydroxy-5beta-cholest-24-enoyl-CoA + H2O  (peroxisome)
   Genes: AMACR
   MetaNetX MNXR95798

108. Propionyl Coenzyme A C2-Trimethyltridecanoyltransferase, EC 2.3.1.154
   25(R)DHCA-CoA + CoA + O2 → chenodeoxycholoyl-CoA + H2O + propanoyl-CoA  (peroxisome)
   Genes: SCP2
   Evidence: PMID 10706581
   MetaNetX MNXR103560

109. chenodeoxycholate:CoA ligase (AMP-forming), EC 6.2.1.7
   ATP + chenodiol + CoA → AMP + chenodeoxycholoyl-CoA + PPi  (endoplasmic reticulum)
   Genes: SLC27A5 or SLC27A2
   Evidence: PMID 10749848, 10884298, 15026425, 438652, 6173037
   Rhea 43764; KEGG R08743; MetaNetX MNXR103559, MNXR105363

110. cholesterol,NADPH-hemoprotein reductase:oxygen oxidoreductase (24-hydroxylating), EC 1.14.13.98
   cholesterol + H+ + NADPH + O2 → 24-hydroxycholesterol + H2O + NADP+  (cytosol)
   Genes: CYP46A1
   Evidence: PMID 14640697, 10377398
   Rhea 22716; KEGG R07207; MetaNetX MNXR124223

111. MAR01737, EC 1.14.13.99
   24-hydroxycholesterol + H+ + NADPH + O2 → cholest-5-ene-3beta,7alpha,24(S)-triol + H2O + NADP+  (cytosol)
   Genes: CYP39A1
   Evidence: PMID 10748047
   MetaNetX MNXR124735

112. MAR01738, EC 1.1.1.181
   cholest-5-ene-3beta,7alpha,24(S)-triol + NAD+ → 4-cholesten-7alpha,24(S)-diol-3-one + H+ + NADH  (cytosol)
   Genes: HSD3B7
   Evidence: PMID 12679481, 11067870
   Rhea 47200; MetaNetX MNXR124761

113. MAR01739, EC 1.14.13.95
   4-cholesten-7alpha,24(S)-diol-3-one + H+ + NADPH + O2 → 4-cholesten-7alpha,12alpha,24(S)-triol-3-one + H2O + NADP+  (cytosol)
   Genes: CYP8B1
   Evidence: PMID 10051404
   MetaNetX MNXR124751

114. MAR01740, EC 1.3.1.3
   4-cholesten-7alpha,12alpha,24(S)-triol-3-one + H+ + NADPH → 5beta-cholestan-7alpha,12alpha,24(S)-triol-3-one + NADP+  (cytosol)
   Genes: AKR1D1
   Evidence: PMID 7508385
   MetaNetX MNXR124230

115. MAR01742, EC 1.1.1.50
   5beta-cholestan-7alpha,12alpha,24(S)-triol-3-one + H+ + NADPH → 5beta-cholestan-3alpha,7alpha,12alpha,24(S)-tetrol + NADP+  (cytosol)
   Genes: AKR1C4
   Evidence: PMID 11158055
   MetaNetX MNXR124232

116. MAR01741, EC 1.3.1.3
   4-cholesten-7alpha,24(S)-diol-3-one + H+ + NADPH → 5beta-cholestan-7alpha,24(S)-diol-3-one + NADP+  (cytosol)
   Genes: AKR1D1
   Evidence: PMID 7508385
   MetaNetX MNXR124229

117. MAR01743, EC 1.1.1.50
   5beta-cholestan-7alpha,24(S)-diol-3-one + H+ + NADPH → 5beta-cholestan-3alpha,7alpha,24(S)-triol + NADP+  (cytosol)
   Genes: AKR1C4
   Evidence: PMID 11158055
   MetaNetX MNXR124231

118. MAR01746, EC 1.14.13.15
   5beta-cholestan-3alpha,7alpha,12alpha,24(S)-tetrol + H+ + NADPH + O2 → 5beta-cholestan-3alpha,7alpha,12alpha,24(S),27-pentol + H2O + NADP+  (mitochondria)
   Genes: CYP27A1
   Evidence: PMID 1708392, 2019602, 9660774
   MetaNetX MNXR124760

119. MAR01748, EC 1.14.13.15
   5beta-cholestan-3alpha,7alpha,12alpha,24(S),27-pentol + H+ + NADPH + O2 → 3alpha,7alpha,12alpha,24(S)-tetrahydroxy-5beta-cholestan-27-al + 2 H2O + NADP+  (mitochondria)
   Genes: CYP27A1
   Evidence: PMID 1708392, 9660774
   MetaNetX MNXR124759

120. MAR01750, EC 1.14.13.15
   3alpha,7alpha,12alpha,24(S)-tetrahydroxy-5beta-cholestan-27-al + NADPH + O2 → H2O + NADP+ + tetraHCA  (mitochondria)
   Genes: CYP27A1
   Evidence: PMID 1708392, 9660774
   MetaNetX MNXR124753

121. MAR01747, EC 1.14.13.15
   5beta-cholestan-3alpha,7alpha,24(S)-triol + H+ + NADPH + O2 → 5beta-cholestan-3alpha,7alpha,24(S),27-tetrol + H2O + NADP+  (mitochondria)
   Genes: CYP27A1
   Evidence: PMID 1708392, 2019602, 9660774
   MetaNetX MNXR124762

122. MAR01749, EC 1.14.13.15
   5beta-cholestan-3alpha,7alpha,24(S),27-tetrol + H+ + NADPH + O2 → 3alpha,7alpha,24(S)-trihydroxy-5beta-cholestan-27-al + 2 H2O + NADP+  (mitochondria)
   Genes: CYP27A1
   Evidence: PMID 1708392, 9660774
   MetaNetX MNXR124754